Cardiolipin Biosynthesis CL(18:0/18:1(11Z)/16:1(9Z)/18:1(9Z)) (SMP0093572, PW094593)

Organism: Rattus norvegicus
Category: Metabolic

Description
Cardiolipin (CL) is an important component of the inner mitochondrial membrane where it constitutes about 20% of the total lipid composition. It is essential for the optimal function of numerous enzymes that are involved in mitochondrial energy metabolism (Wikipedia). Cardiolipin biosynthesis occurs mainly in the mitochondria, but there also exists an alternative synthesis route for CDP-diacylglycerol that takes place in the endoplasmic reticulum. This second route may supplement this pathway. All membrane-localized enzymes are coloured dark green in the image. First, dihydroxyacetone phosphate (or glycerone phosphate) from glycolysis is used by the cytosolic enzyme glycerol-3-phosphate dehydrogenase [NAD(+)] to synthesize sn-glycerol 3-phosphate. Second, the mitochondrial outer membrane enzyme glycerol-3-phosphate acyltransferase esterifies an acyl-group to the sn-1 position of sn-glycerol 3-phosphate to form 1-acyl-sn-glycerol 3-phosphate (lysophosphatidic acid or LPA). Third, the enzyme 1-acyl-sn-glycerol-3-phosphate acyltransferase converts LPA into phosphatidic acid (PA or 1,2-diacyl-sn-glycerol 3-phosphate) by esterifying an acyl-group to the sn-2 position of the glycerol backbone. PA is then transferred to the inner mitochondrial membrane to continue cardiolipin synthesis. Fourth, magnesium-dependent phosphatidate cytidylyltransferase catalyzes the conversion of PA into CDP-diacylglycerol. Fifth, CDP-diacylglycerol--glycerol-3-phosphate 3-phosphatidyltransferase synthesizes phosphatidylglycerophosphate (PGP). Sixth, phosphatidylglycerophosphatase and protein-tyrosine phosphatase dephosphorylates PGP to form phosphatidylglycerol (PG). Last, cardiolipin synthase catalyzes the synthesis of cardiolipin by transferring a phosphatidyl group from a second CDP-diacylglycerol to PG. It requires a divalent metal cation cofactor.

Steps
1. NADH + Dihydroxyacetone phosphate + Hydrogen Ion => NAD + Glycerol 3-phosphate; catalyst: Glycerol-3-phosphate dehydrogenase [NAD(+)], cytoplasmic (Gpd1l)
2. Stearoyl-CoA + Glycerol 3-phosphate => Coenzyme A + LPA(18:0/0:0); catalyst: Glycerol-3-phosphate acyltransferase 2, mitochondrial (Gpat2)
3. LPA(18:0/0:0) + cis-Vaccenoyl-CoA => Coenzyme A + PA(18:0/18:1(11Z)); catalyst: 1-acylglycerol-3-phosphate O-acyltransferase 1
4. Transport: PA(18:0/18:1(11Z)) [Mitochondrial Outer Membrane] => PA(18:0/18:1(11Z)) [Mitochondrial Inner Membrane]
5. Cytidine triphosphate + PA(18:0/18:1(11Z)) => CDP-DG(18:0/18:1(11Z)) + Pyrophosphate; catalyst: Phosphatidate cytidylyltransferase (Cds2); EC 2.7.7.41
6. CDP-DG(18:0/18:1(11Z)) + Glycerol 3-phosphate => Cytidine monophosphate + PGP(18:0/18:1(11Z)); catalyst: CDP-diacylglycerol--glycerol-3-phosphate 3-phosphatidyltransferase (Pgs1); EC 2.7.8.5
7. Water + PGP(18:0/18:1(11Z)) => PG(18:0/18:1(11Z)) + Phosphate; catalyst: Phosphatidylglycerophosphatase and protein-tyrosine phosphatase 1 (Ptpmt1)
8. PG(18:0/18:1(11Z)) + CDP-DG(16:1(9Z)/18:1(9Z)) => Cytidine monophosphate + CL(18:0/18:1(11Z)/16:1(9Z)/18:1(9Z)); catalyst: Cardiolipin synthase (CMP-forming) (Crls1)

Linked pathways
Glycolysis via Dihydroxyacetone phosphate

Proteins
Phosphatidate cytidylyltransferase (Cds2, G3V8W2); Phosphatidylglycerophosphatase and protein-tyrosine phosphatase 1 (Ptpmt1, G3V7B6); CDP-diacylglycerol--glycerol-3-phosphate 3-phosphatidyltransferase (Pgs1, D4A5W8); Cardiolipin synthase (CMP-forming) (Crls1, Q5U2V5); Glycerol-3-phosphate dehydrogenase [NAD(+)] (Gpd1l, D3ZAP9); Glycerol-3-phosphate acyltransferase 2, mitochondrial (Gpat2, D3ZI76); 1-acylglycerol-3-phosphate O-acyltransferase 1

Metabolites
CDP-DG(16:1(9Z)/18:1(9Z)); CDP-DG(18:0/18:1(11Z)); CL(18:0/18:1(11Z)/16:1(9Z)/18:1(9Z)); Coenzyme A; Cytidine monophosphate; Cytidine triphosphate; Dihydroxyacetone phosphate; Glycerol 3-phosphate; Hydrogen Ion; LPA(18:0/0:0); NAD; NADH; PA(18:0/18:1(11Z)); PG(18:0/18:1(11Z)); PGP(18:0/18:1(11Z)); Phosphate; Pyrophosphate; Stearoyl-CoA; Water; cis-Vaccenoyl-CoA